GENE ASSOCIATION: llmg 1060PROTEIN CLASS: 2.4.2.2PROTEIN ASSOCIATION: Pdp in Lactococcus lactis
Subsystem of Lactococcus_lactis_MG1363 (cnapy-org/metabolic-pathway-maps), a genome-scale metabolic model of Lactococcus lactis. It holds 3 reactions and 1 gene.

- Phosphate + Pyrimidine nucleoside <-> Pyrimidine + alpha D Ribose 1 phosphate in the cytosol. pyrimidine nucleoside phosphorylase pyrimidine nucleoside, encoded by llmg_1060.
- Cytosine + alpha D Ribose 1 phosphate <-> Cytidine + Phosphate in the cytosol. pyrimidine nucleoside phosphorylase cytosine, encoded by llmg_1060.
- Cytosine + alpha D Ribose 1 phosphate -> Cytidine + Phosphate in the cytosol. pyrimidine nucleoside phosphorylase cytosine (EC 2.4.2.2), encoded by llmg_1060.